# Streptomycin biosynthesis - Actinoplanes sp. N902-109
KEGG pathway actn00521
Organism: Actinoplanes sp. N902-109 (Prokaryotes > Bacteria > Actinomycetota > Actinoplanes)
Projected from a reference pathway through KEGG orthologs, so not all of it need apply to this organism.
Class: Metabolism > Biosynthesis of other secondary metabolites

## dTDP-L-Rha biosynthesis, Glc-1P => dTDP-L-Rha (module M00793, complete in this genome)
1) D-Glucose 1-phosphate => dTDP-glucose. dTTP + D-Glucose 1-phosphate <=> Diphosphate + dTDP-glucose (R02328, EC 2.7.7.24). Catalysed by glucose-1-phosphate thymidylyltransferase: L083_3142, L083_3224.
2) dTDP-glucose => dTDP-4-oxo-6-deoxy-D-glucose. dTDP-glucose <=> dTDP-4-oxo-6-deoxy-D-glucose + H2O (R06513, EC 4.2.1.46). Catalysed by dTDP-glucose 4,6-dehydratase: acbB (L083_3137), L083_3188, L083_5067, L083_8119.
3) dTDP-4-oxo-6-deoxy-D-glucose <=> dTDP-4-dehydro-beta-L-rhamnose (R06514, EC 5.1.3.13). Catalysed by dTDP-4-dehydrorhamnose 3,5-epimerase: L083_3228.
4) dTDP-4-dehydro-beta-L-rhamnose => dTDP-L-rhamnose. dTDP-L-rhamnose + NADP+ <=> dTDP-4-dehydro-beta-L-rhamnose + NADPH + H+ (R02777, EC 1.1.1.133). Catalysed by dTDP-4-dehydrorhamnose reductase: L083_5958.

## Further reactions
  D-Glucose 1-phosphate <=> D-Glucose 6-phosphate (R08639, EC 5.4.2.2). Catalysed by phosphoglucomutase: pgmA (L083_3824).
  D-Glucose 6-phosphate <=> 1D-myo-Inositol 3-phosphate (R07324, EC 5.5.1.4). Catalysed by myo-inositol-1-phosphate synthase: ino1 (L083_8189).
  1D-myo-Inositol 3-phosphate => myo-Inositol. 1D-myo-Inositol 3-phosphate + H2O <=> myo-Inositol + Orthophosphate (R01187, EC 3.1.3.25). Catalysed by myo-inositol-1(or 4)-monophosphatase: suhB (L083_0407), L083_6697, L083_7701.
  myo-Inositol => 2,4,6/3,5-Pentahydroxycyclohexanone. myo-Inositol + NAD+ <=> 2,4,6/3,5-Pentahydroxycyclohexanone + NADH + H+ (R01183, EC 1.1.1.18). Catalysed by myo-inositol 2-dehydrogenase / D-chiro-inositol 1-dehydrogenase: iolG (L083_4757), L083_5698, L083_5152.
  D-Glucose => D-Glucose 6-phosphate. ATP + D-Glucose <=> ADP + D-Glucose 6-phosphate (R00299, EC 2.7.1.2). Catalysed by glucokinase: L083_1920, L083_7801, glcK (L083_4933).

## Modules complete in this genome
  dTDP-L-Rha biosynthesis, Glc-1P => dTDP-L-Rha (M00793)
